One subsystem of KBase model GCF_000250635.1, a genome-scale metabolic model of Saprospira grandis str. Lewin: 3 reactions and 3 genes.
The model file names no subsystems; reactions are grouped by the subsystem or pathway that their identifiers have in BiGG, VMH, KEGG or MetaCyc, so a group may be only a fragment of its pathway.

1. UDP-N-acetylmuramate:L-alanine ligase (ADP-forming), EC 6.3.2.8
   ATP + L-Alanine + UDP-MurNAc -> ADP + Phosphate + H+ + UDP-N-acetylmuramoyl-L-alanine  (cytosol)
   Genes: SGRA_RS03880

2. UDP-N-acetylmuramoyl-L-alanine:D-glutamate ligase(ADP-forming), EC 6.3.2.9
   ATP + D-Glutamate + UDP-N-acetylmuramoyl-L-alanine -> ADP + Phosphate + H+ + UDP-N-acetylmuramoyl-L-alanyl-D-glutamate  (cytosol)
   Genes: SGRA_RS03860

3. glutamate racemase, EC 5.1.1.3
   L-Glutamate <-> D-Glutamate  (cytosol)
   Genes: SGRA_RS01425

Subsystem: D-Glutamine and D-glutamate metabolism